AGORA2 Enterococcus faecalis TX1342: Drug metabolism
Organism: Enterococcus faecalis TX1342
6 reactions and 7 genes.

reaction | equation | compartment | EC | gene rule | PMID
Alkaline Phosphatase (Fostamatinib) | O2 + R788 (Fostamatinib) → CO2 + H+ + phosphate + R406 | cytosol | - | 749515.3.354.peg | -
Chloramphenicol Microbiota nitroreduction | Chloramphenicol + H+ + NADPH ⇌ H2O + NADP+ + Nitrosochloramphenicol | cytosol | - | 749515.3.1471.peg | -
Clonazepam Microbiota nitroreduction | Clonazepam + 3 H+ + 3 NADPH ⇌ 7-Aminoclonazepam + 2 H2O + 3 NADP+ | cytosol | - | 749515.3.1471.peg | -
Cytidine Deaminase (Gemcitabine) | Gemcitabine + H2O + H+ → 2,2-Difluorodeoxyuridine + Ammonium | cytosol | - | 749515.3.750.peg | -
Cytosine Deaminase (5-Fluorocytosine) | 5-Fluorocytosine + H2O + H+ → 5-Fluorouracil + Ammonium | cytosol | - | 749515.3.1483.peg or 749515.3.1493.peg or 749515.3.464.peg or 749515.3.465.peg | -
Nitrazepam Microbiota nitroreduction | 3 H+ + 3 NADPH + Nitrazepam, Benzalin, Neozepam ⇌ 7-Amino Nitrozepam + 2 H2O + 3 NADP+ | cytosol | - | 749515.3.1471.peg | -

Genes: 749515.3.354.peg, 749515.3.1471.peg, 749515.3.750.peg, 749515.3.1483.peg, 749515.3.1493.peg, 749515.3.464.peg, 749515.3.465.peg